# Cardiolipin Biosynthesis CL(10:0/20:1(11Z)/10:0/20:1(11Z)) (SMP0005029, PW005827)

Organism: Saccharomyces cerevisiae
Category: Metabolite Pathway / Metabolic

## Summary
The biosynthesis of cardiolipin (CL) begins in the endoplasmic reticulum. Glycerone phosphate interacts with an NADPH resulting in the release of NADP and glycerol 3-phosphate. Glycerol 3-phosphate reacts with glycerol-3-phosphate O-acyltransferase resulting in the release of 1-acyl-sn-glycerol 3-phosphate (lysophosphatidic acid or LysoPA). The resulting compound reacts with an acyl-CoA via lysophosphatidate acyltransferase, resulting in the release of a phosphatidic acid (PA or 1,2-diacyl-sn-glycerol 3-phosphate). Phosphatidic acid is transported to the mitochondrial outer membrane. Once in, it gets transported into the mitochondrial inner membrane. The phosphatidic acid reacts with cytidine triphosphate through a phosphatidate cytidyltransferase resulting in the release of a CDP-diacylglycerol (CDP-DG). The resulting compound reacts with a glycerol 3-phosphate through a CDP-diacylglycerol-glycerol-3-phosphate 3-phosphatidyltransferase resulting in the release of cytidine monophosphate and phosphatidylglycerophosphate (PGP). PGP reacts with phosphatidylglycerophosphatase GEP4 resulting in the release of phosphatidylglycerol (PG). PG reacts with a CDP-DG through a cardiolipin synthase resulting in the release of CL and cytidine monophosphate. Cardiolipin remodelling begins with the removal of an acyl chain to form 1-monolysocardiolipin (1-MLCL) via the lipase Cld1p. This is followed by the enzyme Taz1p transferring an acyl chain from a phospholipid (e.g. phosphatidylcholine) to reform cardiolipin.

## Steps
1. Hydrogen Ion + Glycerone phosphate + NADPH => NADP + Glycerol 3-phosphate
2. (2E)-Hexadecenoyl-CoA + Glycerol 3-phosphate => Coenzyme A + 1-palmitoylglycerol 3-phosphate; enzyme: Glycerol-3-phosphate O-acyltransferase (GPT2, SCT1)
3. Palmityl-CoA + 1-palmitoylglycerol 3-phosphate => Coenzyme A + PA(10:0/20:1(11Z)); enzyme: oleoyl-CoA: lysophosphatidate acyltransferase (LOA1, ALE1, TGL4, SLC1, TGL5)
4. Transport: PA(10:0/20:1(11Z)) [Mitochondrial Outer Membrane] => PA(10:0/20:1(11Z)) [Inner Membrane]; transporter: Ups1/Mdm35p heterodimer (UPS1, MDM35)
5. Transport: PA(10:0/20:1(11Z)) [Endoplasmic Reticulum] => PA(10:0/20:1(11Z)) [Mitochondrial Outer Membrane]; transporter: ERMES COMPLEX (MMM1, MDM12, MDM10, MDM34)
6. Cytidine triphosphate + PA(10:0/20:1(11Z)) + Hydrogen Ion => CDP-DG(10:0/20:1(11Z)) + Pyrophosphate; enzyme: Phosphatidate cytidylyltransferase (CDS1, TAM41); EC 2.7.7.41
7. CDP-DG(10:0/20:1(11Z)) + Glycerol 3-phosphate => Cytidine monophosphate + PGP(10:0/20:1(11Z)) + Hydrogen Ion; enzyme: CDP-diacylglycerol--glycerol-3-phosphate 3-phosphatidyltransferase (PGS1); EC 2.7.8.5
8. Water + PGP(10:0/20:1(11Z)) => PG(10:0/20:1(11Z)) + Phosphate; enzyme: Phosphatidylglycerophosphatase GEP4, mitochondrial (GEP4); EC 3.1.3.27
9. PG(10:0/20:1(11Z)) + CDP-DG(10:0/20:1(11Z)) => Cytidine monophosphate + CL(10:0/20:1(11Z)/10:0/20:1(11Z)) + Hydrogen Ion; enzyme: Cardiolipin synthase (CMP-forming) (CRD1); EC 2.7.8.41
10. CL(10:0/20:1(11Z)/10:0/20:1(11Z)) => CL(10:0/20:1(11Z)/10:0/20:1(11Z)) (the change is not specified)
11. CL(10:0/20:1(11Z)/10:0/20:1(11Z)) => 1-MLCL(0:0/16:0/16:0/16:0); enzyme: lipase Cldp1 (CENPK1137D_3078)
12. 1-MLCL(0:0/16:0/16:0/16:0) => 2-MLCL(16:0/16:0/16:0/0:0)
13. 2-MLCL(16:0/16:0/16:0/0:0) => 2-MLCL(16:0/16:0/16:0/0:0) (the change is not specified)
14. 2-MLCL(16:0/16:0/16:0/0:0) => CL(10:0/20:1(11Z)/10:0/20:1(11Z)); enzyme: transacylase Taz1p (CENPK1137D_1833)

## Proteins
Glycerol-3-phosphate O-acyltransferase 2 (GPT2, P36148); Glycerol-3-phosphate O-acyltransferase 1 (SCT1, P32784); acyl-CoA:lyso-phospholipid acyltransferase (ALE1, Q08548); Probable 1-acyl-sn-glycerol-3-phosphate acyltransferase (SLC1, P33333); Lipase 4 (TGL4, P36165); Lysophosphatidic acid:oleoyl-CoA acyltransferase 1 (LOA1, Q06508); Lipase 5 (TGL5, Q12043); CDP-diacylglycerol--glycerol-3-phosphate 3-phosphatidyltransferase (PGS1, P25578); Phosphatidate cytidylyltransferase, mitochondrial (TAM41, P53230); Phosphatidylglycerophosphatase GEP4, mitochondrial (GEP4, P38812); Protein UPS1, mitochondrial (UPS1, Q05776); Mitochondrial distribution and morphology protein 34 (MDM34, P53083); Phosphatidate cytidylyltransferase (CDS1, P38221); Mitochondrial distribution and morphology protein 35 (MDM35, O60200); Maintenance of mitochondrial morphology protein 1 (MMM1, P41800); Mitochondrial distribution and morphology protein 10 (MDM10, P18409); Mitochondrial distribution and morphology protein 12 (MDM12, Q92328); Cardiolipin synthase (CMP-forming) (CRD1, Q07560); lipase Cldp1 (CENPK1137D_3078, N1P9W4); transacylase Taz1p (CENPK1137D_1833, N1NWI7)

## Metabolites
(2E)-Hexadecenoyl-CoA; 1-MLCL(0:0/16:0/16:0/16:0); 1-palmitoylglycerol 3-phosphate; 2-MLCL(16:0/16:0/16:0/0:0); CDP-DG(10:0/20:1(11Z)); CL(10:0/20:1(11Z)/10:0/20:1(11Z)); Coenzyme A; Cytidine monophosphate; Cytidine triphosphate; Glycerol 3-phosphate; Glycerone phosphate; Hydrogen Ion; NADP; NADPH; PA(10:0/20:1(11Z)); PG(10:0/20:1(11Z)); PGP(10:0/20:1(11Z)); Palmityl-CoA; Phosphate; Pyrophosphate; Water

## References
PMID 8196651, PMID 7961476, PMID 15210723, PMID 7476212, PMID 8789261, PMID 9169874, PMID 11544256, PMID 8196765, PMID 24374639, PMID 7608137, PMID 1332308, PMID 8972579, PMID 8203164